Sucrose Metabolism in Zymomonas mobilis subsp. mobilis ZM4 = ATCC 31821
Subsystem of Zymomonas_mobilis_subsp._mobilis_ZM4_SEED_model (yw595/SEED), a genome-scale metabolic model of Zymomonas mobilis subsp. mobilis ZM4 = ATCC 31821. It holds 3 reactions and 2 genes.

1. UTP:alpha-D-glucose-1-phosphate uridylyltransferase, EC 2.7.7.9
   UTP + Glucose-1-phosphate ⇌ PPi + UDP-glucose  (cytosol)
   Genes: peg.1752

2. ATP:D-glucose 6-phosphotransferase, EC 2.7.1.1
   ATP + beta-D-Glucose ⇌ ADP + beta-D-Glucose 6-phosphate  (cytosol)
   Genes: peg.865

3. ATP:D-glucose 6-phosphotransferase, EC 2.7.1.2
   ATP + D-Glucose ⇌ ADP + D-glucose-6-phosphate  (cytosol)
   Genes: peg.865